Glycolysis/gluconeogenesis in Streptococcus mitis B6
Subsystem of AGORA2 Streptococcus mitis B6, a genome-scale metabolic model of Streptococcus mitis B6, version 2.01. It holds 21 reactions and 30 genes.

reaction | equation | compartment | EC | gene rule | PMID
Acetyl Coenzyme A Synthetase | Acetate + ATP + Coenzyme A → Acetyl-CoA + AMP + Diphosphate | cytosol | 6.2.1.1 | - | -
alcohol dehydrogenase (ethanol) | Ethanol + Nicotinamide adenine dinucleotide ⇌ Acetaldehyde + proton + Nicotinamide adenine dinucleotide - reduced | cytosol | 1.1.1.1, 1.1.1.71 | (YP_003445356.1 or smi_0231 or YP_003446337.1 or smi_0275) or (YP_003445356.1 or smi_0231 or YP_003446337.1 or smi_0275) | -
Enolase | D-Glycerate 2-phosphate ⇌ Water + Phosphoenolpyruvate | cytosol | 4.2.1.11 | 365659.3.1167_3.peg | -
Pyruvate Kinase | ADP + proton + Phosphoenolpyruvate → ATP + Pyruvate | cytosol | 2.7.1.40 | 365659.3.1008_36.peg | -
L-Lactate Dehydrogenase | L-lactate + Nicotinamide adenine dinucleotide ⇌ proton + Nicotinamide adenine dinucleotide - reduced + Pyruvate | cytosol | 1.1.1.27 | (YP_003446118.1 or smi_1006) or (smi_1006 or YP_003446118.1) | -
fructose-1-phosphate kinase | ATP + D-Fructose 1-phosphate → ADP + D-Fructose 1,6-bisphosphate + proton | cytosol | 2.7.1.56 | ((YP_003446140.1 or smi_1028) and (smi_1358 or YP_003446466.1)) or smi_0520 | -
Fructose-Bisphosphate Aldolase | D-Fructose 1,6-bisphosphate ⇌ Dihydroxyacetone phosphate + Glyceraldehyde 3-phosphate | cytosol | 4.1.2.13 | 365659.3.677_5.peg | -
Triose-Phosphate Isomerase | Dihydroxyacetone phosphate ⇌ Glyceraldehyde 3-phosphate | cytosol | 5.3.1.1 | 365659.3.1576_45.peg | -
Glyceraldehyde-3-Phosphate Dehydrogenase | Glyceraldehyde 3-phosphate + Nicotinamide adenine dinucleotide + hydrogenphosphate ⇌ 3-Phospho-D-glyceroyl phosphate + proton + Nicotinamide adenine dinucleotide - reduced | cytosol | 1.2.1.12, 1.2.1.59 | 365659.3.230_11.peg | -
Phosphoglycerate Kinase | 3-Phospho-D-glycerate + ATP ⇌ 3-Phospho-D-glyceroyl phosphate + ADP | cytosol | 2.7.2.3 | 365659.3.345_30.peg | -
glucose-1-phosphate adenylyltransferase | ATP + D-Glucose 1-phosphate + proton → ADP alpha-D-glucoside(2-) + Diphosphate | cytosol | 2.7.7.27 | (YP_003446276.1 or smi_1165) and smi_1164 | -
Hexokinase (D-Glucose:ATP) | ATP + D-glucose → ADP + D-Glucose 6-phosphate + proton | cytosol | 2.7.1.1, 2.7.1.2 | smi_1478 | -
alpha-D-Glucose 6-phosphate ketol-isomerase | D-Glucose 6-phosphate ⇌ beta-D-glucose 6-phosphate | cytosol | 5.3.1.9 | YP_003445327.1 or smi_0157 | -
beta-D-Glucose 6-phosphate ketol-isomerase | beta-D-glucose 6-phosphate ⇌ D-Fructose 6-phosphate | cytosol | 5.3.1.9 | smi_0157 or YP_003445327.1 | -
Phosphofructokinase | ATP + D-Fructose 6-phosphate → ADP + D-Fructose 1,6-bisphosphate + proton | cytosol | 2.7.1.11 | 365659.3.1007_22.peg | -
Glucose-6-Phosphate Isomerase | D-Glucose 6-phosphate ⇌ D-Fructose 6-phosphate | cytosol | 5.3.1.9 | 365659.3.171_27.peg | -
Phosphoglucomutase | D-Glucose 1-phosphate ⇌ D-Glucose 6-phosphate | cytosol | 5.4.2.2, 5.4.2.5, 5.4.2.8 | YP_003446284.1 or smi_1173 | -
ATPD-glucose 6-phosphotransferase | ATP + beta D-glucose → ADP + beta-D-glucose 6-phosphate + proton | cytosol | 2.7.1.1 | smi_1478 | -
pyruvate dehydrogenase (dihydrolipoamide dehydrogenase) | dihydrolipoamide + Nicotinamide adenine dinucleotide → proton + lipoamide + Nicotinamide adenine dinucleotide - reduced | cytosol | 1.8.1.4 | smi_0682 | -
Phosphofructokinase | ATP + D-Tagatose 6-phosphate → ADP + proton + D-Tagatose 1,6-biphosphate | cytosol | 2.7.1.11 | ((YP_003446140.1 or smi_1028) and (YP_003446466.1 or smi_1358)) or smi_1004 or smi_0520 | -
Phosphoglycerate Mutase | D-Glycerate 2-phosphate ⇌ 3-Phospho-D-glycerate | cytosol | 5.4.2.1, 5.4.2.11, 5.4.2.12 | 365659.3.602_33.peg | -

Genes: YP_003445356.1, smi_0231, YP_003446337.1, smi_0275, 365659.3.1167_3.peg, 365659.3.677_5.peg, YP_003446140.1, smi_1028, smi_1358, YP_003446466.1, smi_0520, YP_003445327.1, smi_0157, 365659.3.230_11.peg, YP_003446276.1, smi_1165, smi_1164, smi_1478, YP_003446118.1, smi_1006, smi_0682, 365659.3.1007_22.peg, smi_1004, 365659.3.171_27.peg, 365659.3.345_30.peg, 365659.3.602_33.peg, YP_003446284.1, smi_1173, 365659.3.1008_36.peg, 365659.3.1576_45.peg